A KEGG organism pathway
Organism: Alligator mississippiensis (American alligator) (Eukaryotes > Animals > Reptiles > Crocodylia) (part 9 of 14)
Derived from the reference map by orthology, which does not show that the pathway is active here.

## Further reactions
* Tetrahydrofolate <=> 10-Formyltetrahydrofolate. L-Methionyl-tRNA + 10-Formyltetrahydrofolate <=> Tetrahydrofolate + N-Formylmethionyl-tRNA (R03940, EC 2.1.2.9). Catalysed by methionyl-tRNA formyltransferase: MTFMT (102559205).
* Tetrahydrofolate <=> 5,10-Methenyltetrahydrofolate. 5'-Phosphoribosylglycinamide + 5,10-Methenyltetrahydrofolate + H2O <=> 5'-Phosphoribosyl-N-formylglycinamide + Tetrahydrofolate (R04326, EC 2.1.2.2). Catalysed by phosphoribosylamine--glycine ligase / phosphoribosylglycinamide formyltransferase / phosphoribosylformylglycinamidine cyclo-ligase: GART, 102569060.
* Folate <=> Tetrahydrofolate. Tetrahydrofolate + 2 NADP+ <=> Folate + 2 NADPH + 2 H+ (R00940, EC 1.5.1.3). Catalysed by dihydrofolate reductase: DHFR.
* Dihydrofolate <=> Folate. Dihydrofolate + NADP+ <=> Folate + NADPH + H+ (R02236, EC 1.5.1.3). Catalysed by dihydrofolate reductase: DHFR.
* L-Methionine <=> 4-Methylthio-2-oxobutanoic acid. L-Methionine + H2O + Oxygen <=> 4-Methylthio-2-oxobutanoic acid + Ammonia + Hydrogen peroxide (R00648, EC 1.4.3.2). Catalysed by L-amino-acid oxidase: 102565465, IL4I1.
* Methanethiol <=> Hydrogen sulfide. Methanethiol + Oxygen + H2O <=> Hydrogen sulfide + Formaldehyde + Hydrogen peroxide (R01851, EC 1.8.3.4). Catalysed by methanethiol oxidase: SELENBP1 (102572665).
* Thiosulfate <=> Sulfite. Thiosulfate + Cyanide ion <=> Sulfite + Thiocyanate (R01931, EC 2.8.1.1). Catalysed by thiosulfate/3-mercaptopyruvate sulfurtransferase: MPST, TST.
* ADP <=> AMP. ADP + H2O <=> AMP + Orthophosphate (R00122, EC 3.6.1.5). Catalysed by apyrase: ENTPD8, 102564208, ENTPD1, ENTPD3, 106737136.
* AMP <=> Adenosine. ATP + Adenosine <=> ADP + AMP (R00185, EC 2.7.1.20). Catalysed by adenosine kinase: ADK (102568883).
* Adenosine <=> Adenine. Adenosine + Orthophosphate <=> Adenine + alpha-D-Ribose 1-phosphate (R01561, EC 2.4.2.1). Catalysed by purine-nucleoside phosphorylase: PNP, 102575012; purine-nucleoside/S-methyl-5'-thioadenosine phosphorylase / adenosine deaminase: LACC1.
* AMP <=> Adenine. AMP + Diphosphate <=> Adenine + 5-Phospho-alpha-D-ribose 1-diphosphate (R00190, EC 2.4.2.7). Catalysed by adenine phosphoribosyltransferase: 102559835, APRT (102560063).
* P1,P4-Bis(5'-adenosyl)tetraphosphate <=> ATP. P1,P4-Bis(5'-adenosyl)tetraphosphate + H2O <=> ATP + AMP (R00184, EC 3.6.1.17). Catalysed by bis(5'-nucleosidyl)-tetraphosphatase: NUDT2 (102575786).
* ATP <=> AMP. ATP + H2O <=> AMP + Diphosphate (R00087, EC 3.6.1.9). Catalysed by ectonucleotide pyrophosphatase/phosphodiesterase family member 1/3: ENPP1, ENPP3.
* ATP <=> 3',5'-Cyclic AMP. ATP <=> 3',5'-Cyclic AMP + Diphosphate (R00089, EC 4.6.1.1). Catalysed by adenylate cyclase 1: ADCY1; adenylate cyclase 2: ADCY2; adenylate cyclase 3: ADCY3; adenylate cyclase 4: ADCY4; adenylate cyclase 5: ADCY5; adenylate cyclase 6: ADCY6; adenylate cyclase 7: ADCY7; adenylate cyclase 8: ADCY8; adenylate cyclase 9: ADCY9; adenylate cyclase 10: ADCY10.
* 3',5'-Cyclic AMP <=> AMP. 3',5'-Cyclic AMP + H2O <=> AMP (R00191, EC 3.1.4.17, 3.1.4.53). Catalysed by cAMP-specific phosphodiesterase 4: PDE4C (102567158); cGMP-inhibited 3',5'-cyclic phosphodiesterase B: PDE3B; dual 3',5'-cyclic-AMP and -GMP phosphodiesterase 11: PDE11A; calcium/calmodulin-dependent 3',5'-cyclic nucleotide phosphodiesterase: PDE1A, PDE1B, PDE1C; cGMP-dependent 3',5'-cyclic phosphodiesterase: PDE2A; high affinity cAMP-specific 3',5'-cyclic phosphodiesterase 7: PDE7B (102558618), PDE7A (102568389); high affinity cAMP-specific and IBMX-insensitive 3',5'-cyclic phosphodiesterase 8: PDE8B (102557941), PDE8A (102568742); cAMP and cAMP-inhibited cGMP 3',5'-cyclic phosphodiesterase 10: PDE10A; cGMP-inhibited 3',5'-cyclic phosphodiesterase A: PDE3A.
* dATP <=> dADP. dATP + Pyruvate <=> dADP + Phosphoenolpyruvate (R01138, EC 2.7.1.40). Catalysed by pyruvate kinase: PKM; pyruvate kinase isozymes R/L: PKLR.
* dADP <=> dAMP. ATP + dAMP <=> ADP + dADP (R01547, EC 2.7.4.3). Catalysed by adenylate kinase: AK8, AK7, 102563736, AK2, AK5, AK4, AK1; adenylate kinase: AK6; adenylate/nucleoside-diphosphate kinase: AK9.
* dAMP <=> Deoxyadenosine. dAMP + H2O <=> Deoxyadenosine + Orthophosphate (R02088, EC 3.1.3.5, 3.1.3.89). Catalysed by 5'-nucleotidase: NT5C1B, NT5M, 102564249, NT5C1A, NT5C, NT5C2; 5'-deoxynucleotidase: HDDC2; 5'-nucleotidase: NT5E.
* Deoxyadenosine <=> Deoxyinosine. Deoxyadenosine + H2O <=> Deoxyinosine + Ammonia (R02556, EC 3.5.4.4). Catalysed by adenosine deaminase: ADA; adenosine deaminase CECR1: ADA2.
* Deoxyadenosine <=> Adenine. Deoxyadenosine + Orthophosphate <=> Adenine + 2-Deoxy-D-ribose 1-phosphate (R02557, EC 2.4.2.1). Catalysed by purine-nucleoside phosphorylase: PNP, 102575012.
* dAMP <=> Deoxyadenosine. ATP + Deoxyadenosine <=> ADP + dAMP (R02089, EC 2.7.1.76). Catalysed by deoxycitidine/deoxyadenosine/deoxyguanosine kinase: DCK, 102575265.
* Sulfite <=> Sulfate. Sulfite + Oxygen + H2O <=> Sulfate + Hydrogen peroxide (R00533, EC 1.8.3.1). Catalysed by sulfite oxidase: SUOX (102577384).
* Hydrogen sulfide <=> S-Sulfanylglutathione. Hydrogen sulfide + Glutathione + Quinone <=> S-Sulfanylglutathione + Hydroquinone (R11929, EC 1.8.5.8). Catalysed by eukaryotic sulfide quinone oxidoreductase: SQOR (102565876).
* S-Sulfanylglutathione <=> Sulfite. S-Sulfanylglutathione + Oxygen + H2O <=> Glutathione + Sulfite (R08678, EC 1.13.11.18). Catalysed by sulfur dioxygenase: ETHE1 (102565248).
* Cob(I)yrinate a,c diamide <=> Adenosyl cobyrinate a,c diamide. Cob(I)yrinate a,c diamide + ATP <=> Adenosyl cobyrinate a,c diamide + Triphosphate (R05220, EC 2.5.1.17). Catalysed by cob(I)alamin adenosyltransferase: MMAB.
* 1-(5'-Phosphoribosyl)-5-amino-4-imidazolecarboxamide <=> 5-Amino-4-imidazolecarboxyamide. 1-(5'-Phosphoribosyl)-5-amino-4-imidazolecarboxamide + Diphosphate <=> 5-Amino-4-imidazolecarboxyamide + 5-Phospho-alpha-D-ribose 1-diphosphate (R04378, EC 2.4.2.7). Catalysed by adenine phosphoribosyltransferase: 102559835, APRT.
* Hypoxanthine <=> Deoxyinosine. Deoxyinosine + Orthophosphate <=> Hypoxanthine + 2-Deoxy-D-ribose 1-phosphate (R02748, EC 2.4.2.1). Catalysed by purine-nucleoside phosphorylase: PNP, 102575012.
* IMP <=> Hypoxanthine. IMP + Diphosphate <=> Hypoxanthine + 5-Phospho-alpha-D-ribose 1-diphosphate (R01132, EC 2.4.2.8). Catalysed by hypoxanthine phosphoribosyltransferase: HPRT1.
* IMP <=> GMP. IMP + Ammonia + NADP+ <=> GMP + NADPH + H+ (R01134, EC 1.7.1.7). Catalysed by GMP reductase: GMPR (102563532).
* Dimethylallyl diphosphate <=> tRNA containing 6-isopentenyladenosine. Dimethylallyl diphosphate + tRNA adenine <=> Diphosphate + tRNA containing 6-isopentenyladenosine (R01122, EC 2.5.1.75). Catalysed by tRNA dimethylallyltransferase: TRIT1 (109286027).
* 3-Methyl-2-oxobutanoic acid <=> [Dihydrolipoyllysine-residue (2-methylpropanoyl)transferase] S-(2-methylpropanoyl)dihydrolipoyllysine. 3-Methyl-2-oxobutanoic acid + Enzyme N6-(lipoyl)lysine <=> [Dihydrolipoyllysine-residue (2-methylpropanoyl)transferase] S-(2-methylpropanoyl)dihydrolipoyllysine + CO2 (R01701, EC 1.2.4.4). Catalysed by 2-oxoisovalerate dehydrogenase E1 component subunit alpha: BCKDHA; 2-oxoisovalerate dehydrogenase E1 component subunit beta: BCKDHB.
* 2-Oxobutanoate <=> 2-(alpha-Hydroxypropyl)thiamine diphosphate. 2-Oxobutanoate + Thiamin diphosphate <=> 2-(alpha-Hydroxypropyl)thiamine diphosphate + CO2 (R10996, EC 1.2.4.4). Catalysed by 2-oxoisovalerate dehydrogenase E1 component subunit alpha: BCKDHA; 2-oxoisovalerate dehydrogenase E1 component subunit beta: BCKDHB.
* 2-(alpha-Hydroxypropyl)thiamine diphosphate <=> Enzyme N6-(S-propyldihydrolipoyl)lysine. 2-(alpha-Hydroxypropyl)thiamine diphosphate + Enzyme N6-(lipoyl)lysine <=> Enzyme N6-(S-propyldihydrolipoyl)lysine + Thiamin diphosphate (R10997, EC 1.2.4.4). Catalysed by 2-oxoisovalerate dehydrogenase E1 component subunit alpha: BCKDHA; 2-oxoisovalerate dehydrogenase E1 component subunit beta: BCKDHB.
* (S)-3-Methyl-2-oxopentanoic acid <=> [Dihydrolipoyllysine-residue (2-methylpropanoyl)transferase] S-(2-methylbutanoyl)dihydrolipoyllysine. (S)-3-Methyl-2-oxopentanoic acid + Enzyme N6-(lipoyl)lysine <=> [Dihydrolipoyllysine-residue (2-methylpropanoyl)transferase] S-(2-methylbutanoyl)dihydrolipoyllysine + CO2 (R04225, EC 1.2.4.4). Catalysed by 2-oxoisovalerate dehydrogenase E1 component subunit alpha: BCKDHA; 2-oxoisovalerate dehydrogenase E1 component subunit beta: BCKDHB.
* (S)-2-Methylbutanoyl-CoA <=> [Dihydrolipoyllysine-residue (2-methylpropanoyl)transferase] S-(2-methylbutanoyl)dihydrolipoyllysine. (S)-2-Methylbutanoyl-CoA + Enzyme N6-(dihydrolipoyl)lysine <=> CoA + [Dihydrolipoyllysine-residue (2-methylpropanoyl)transferase] S-(2-methylbutanoyl)dihydrolipoyllysine (R03174, EC 2.3.1.168). Catalysed by 2-oxoisovalerate dehydrogenase E2 component (dihydrolipoyl transacylase): DBT.
* D-Fructose <=> D-Fructose 6-phosphate. ATP + D-Fructose <=> ADP + D-Fructose 6-phosphate (R00760, EC 2.7.1.1). Catalysed by hexokinase: 102564916, HK1, HK3, HKDC1.
* D-Fructose <=> D-Fructose 1-phosphate. ATP + D-Fructose <=> ADP + D-Fructose 1-phosphate (R00866, EC 2.7.1.3). Catalysed by ketohexokinase: KHK (102559964).
* D-Fructose 1-phosphate <=> Glycerone phosphate. D-Fructose 1-phosphate <=> Glycerone phosphate + D-Glyceraldehyde (R02568, EC 4.1.2.13). Catalysed by fructose-bisphosphate aldolase, class I: ALDOC, ALDOA, ALDOB.
* alpha-D-Glucose <=> beta-D-Glucose (R01602, EC 5.1.3.3). Catalysed by aldose 1-epimerase: GALM.
* beta-D-Glucose <=> beta-D-Glucose 6-phosphate. ATP + beta-D-Glucose <=> ADP + beta-D-Glucose 6-phosphate (R01600, EC 2.7.1.1, 2.7.1.2). Catalysed by hexokinase: 102564916, HK1, HK3, HKDC1; glucokinase: GCK.
* beta-D-Glucose <=> beta-D-Glucose 6-phosphate. beta-D-Glucose + ADP <=> beta-D-Glucose 6-phosphate + AMP (R09086, EC 2.7.1.147). Catalysed by ADP-dependent glucokinase: ADPGK.
* alpha-D-Glucose <=> Dextrin. Dextrin + H2O <=> D-Glucose + Dextrin (R01791, EC 3.2.1.3). Catalysed by maltase-glucoamylase: SI (102559297).
* alpha-D-Glucose 6-phosphate <=> alpha-D-Glucose. alpha-D-Glucose 6-phosphate + H2O <=> alpha-D-Glucose + Orthophosphate (R01788, EC 3.1.3.9). Catalysed by glucose-6-phosphatase: G6PC2 (102559917), G6PC (102569787), G6PC1 (106737020), G6PC3 (109280230).
* (Man)1 (Ser/Thr)1 <=> (GlcNAc)1 (Man)1 (Ser/Thr)1. UDP-N-acetyl-D-glucosamine + G13027 <=> UDP + G13026 (R07619, EC 2.4.1.-). Catalysed by beta-1,2-N-acetylglucosaminyltransferase: POMGNT1 (102576929).
* (GlcNAc)1 (Man)1 (Ser/Thr)1 <=> (GlcNAc)2 (Man)1 (Ser/Thr)1. UDP-N-acetyl-D-glucosamine + G13026 <=> UDP + G13028 (R07621, EC 2.4.1.-). Catalysed by mannosyl alpha-1,6-glycoprotein beta-1,6-N-acetyl-glucosaminyltransferase, isozyme B: MGAT5B.
* CTP <=> CMP. CTP + H2O <=> CMP + Diphosphate (R00515, EC 3.6.1.9, 3.6.1.-). Catalysed by ectonucleotide pyrophosphatase/phosphodiesterase family member 1/3: ENPP1, ENPP3; putative bifunctional nucleoside triphosphate pyrophosphatase / methyltransferase: ASMTL (102576538).
* CMP <=> Cytidine. CMP + H2O <=> Cytidine + Orthophosphate (R00511, EC 3.1.3.5, 3.1.3.91). Catalysed by 5'-nucleotidase: NT5C1B, NT5M, 102564249, NT5C1A, NT5C, NT5C2; 5'-nucleotidase: NT5E; 7-methylguanosine nucleotidase: NT5C3A (102566742), NT5C3B (102572546).
* Cytidine <=> Uridine. Cytidine + H2O <=> Uridine + Ammonia (R01878, EC 3.5.4.5). Catalysed by cytidine deaminase: CDA (102559062).
* Malonate <=> Malonyl-CoA. ATP + Malonate + CoA <=> AMP + Diphosphate + Malonyl-CoA (R12300, EC 6.2.1.76, 6.2.1.-). Catalysed by malonyl-CoA/methylmalonyl-CoA synthetase: ACSF3.
* Uracil <=> Pseudouridine 5'-phosphate. Uracil + D-Ribose 5-phosphate <=> Pseudouridine 5'-phosphate + H2O (R01055, EC 4.2.1.70). Catalysed by pseudouridylate synthase / pseudouridine kinase: 102565606.
* CMP <=> Cytidine. ATP + Cytidine <=> ADP + CMP (R00513, EC 2.7.1.48). Catalysed by uridine kinase: 102563444, UCKL1 (102564844), UCK1 (102567587), UCK2 (102570117).
* CMP <=> Cytidine. UTP + Cytidine <=> UDP + CMP (R00516). Catalysed by uridine kinase: 102563444, UCKL1, UCK1, UCK2.
* CMP <=> Cytidine. GTP + Cytidine <=> GDP + CMP (R00517, EC 2.7.1.48). Catalysed by uridine kinase: 102563444, UCKL1, UCK1, UCK2.
* CMP <=> Cytidine. dATP + Cytidine <=> dADP + CMP (R01548). Catalysed by uridine kinase: 102563444, UCKL1, UCK1, UCK2.
* CMP <=> Cytidine. dGTP + Cytidine <=> dGDP + CMP (R02091). Catalysed by uridine kinase: 102563444, UCKL1, UCK1, UCK2.
* CMP <=> Cytidine. dCTP + Cytidine <=> dCDP + CMP (R02371). Catalysed by uridine kinase: 102563444, UCKL1, UCK1, UCK2.
* CMP <=> Cytidine. dUTP + Cytidine <=> dUDP + CMP (R02372). Catalysed by uridine kinase: 102563444, UCKL1, UCK1, UCK2.
* CTP <=> CDP. CTP + H2O <=> CDP + Orthophosphate (R00569, EC 3.6.1.5). Catalysed by apyrase: ENTPD8, 102564208, ENTPD1, ENTPD3, 106737136.
* CDP <=> CMP. ATP + CMP <=> ADP + CDP (R00512, EC 2.7.4.14). Catalysed by UMP-CMP kinase: CMPK1; UMP-CMP kinase 2, mitochondrial: CMPK2.
* CDP <=> CMP. CDP + H2O <=> CMP + Orthophosphate (R00514, EC 3.6.1.5). Catalysed by apyrase: ENTPD8, 102564208, ENTPD1, ENTPD3, 106737136.
* UTP <=> UDP. UTP + H2O <=> UDP + Orthophosphate (R00159, EC 3.6.1.5). Catalysed by apyrase: ENTPD8, 102564208, ENTPD1, ENTPD3, 106737136.
* dUDP <=> dUMP. ATP + dUMP <=> ADP + dUDP (R02098, EC 2.7.4.9). Catalysed by dTMP kinase: DTYMK.
* dUMP <=> dCMP. dCMP + H2O <=> dUMP + Ammonia (R01663, EC 3.5.4.12). Catalysed by dCMP deaminase: DCTD (102573810).
* L-Lysine + Biotin <=> Biocytin. Biocytin + H2O <=> Biotin + L-Lysine (R01077, EC 3.5.1.12). Catalysed by biotinidase: BTD (102566286).
* D-Proline <=> 1-Pyrroline-2-carboxylate. D-Proline + Oxygen <=> 1-Pyrroline-2-carboxylate + Hydrogen peroxide (R02894, EC 1.4.3.3). Catalysed by D-amino-acid oxidase: DAO.
* Cadaverine <=> 5-Aminopentanal. Cadaverine + H2O + Oxygen <=> 5-Aminopentanal + Ammonia + Hydrogen peroxide (R06740, EC 1.4.3.21). Catalysed by primary-amine oxidase: AOC3 (102568108), 102576651, 106737122.
* (S)-2,3,4,5-Tetrahydropyridine-2-carboxylate <=> L-Pipecolate. L-Pipecolate + Oxygen <=> (S)-2,3,4,5-Tetrahydropyridine-2-carboxylate + Hydrogen peroxide (R02204, EC 1.5.3.7). Catalysed by sarcosine oxidase / L-pipecolate oxidase: PIPOX.
* D-Serine <=> Pyruvate. D-Serine <=> Pyruvate + Ammonia (R00221, EC 4.3.1.18). Catalysed by D-serine ammonia-lyase: CHDSD (102568430).
* L-Serine <=> Dehydroalanine. L-Serine <=> Dehydroalanine + H2O (R00590, EC 4.3.1.17). Catalysed by L-serine/L-threonine ammonia-lyase: SDSL, SDS.
* L-Serine <=> L-Cysteine. L-Serine + Hydrogen sulfide <=> L-Cysteine + H2O (R00891, EC 4.2.1.22). Catalysed by cystathionine beta-synthase: CBS, 102563571.
* L-Serine <=> 5,10-Methylenetetrahydromethanopterin. L-Serine + 5,6,7,8-Tetrahydromethanopterin <=> 5,10-Methylenetetrahydromethanopterin + Glycine + H2O (R09099, EC 2.1.2.1). Catalysed by glycine hydroxymethyltransferase: SHMT2, SHMT1.
* Chitin <=> N-Acetyl-D-glucosamine. Chitin + H2O <=> N-Acetyl-D-glucosamine + Chitin (R01206, EC 3.2.1.14). Catalysed by chitinase: CHIA (102559369), 102559828, 102563158, 102563395, 102567907, 106736659.
* N-Acetyl-D-glucosamine <=> N-Acetyl-D-mannosamine (R01207, EC 5.1.3.8). Catalysed by N-acylglucosamine 2-epimerase: RENBP (102577339).
* Chitin <=> Chitobiose. Chitin + H2O <=> Chitobiose + Chitin (R02334, EC 3.2.1.14). Catalysed by chitinase: CHIA, 102559828, 102563158, 102563395, 102567907, 106736659.
* Chitobiose <=> N-Acetyl-D-glucosamine. Chitobiose + H2O <=> 2 N-Acetyl-D-glucosamine (R00022, EC 3.2.1.52). Catalysed by hexosaminidase: HEXA, HEXB.
* Uroporphyrinogen I <=> Coproporphyrinogen I. Uroporphyrinogen I <=> Coproporphyrinogen I + 4 CO2 (R04972, EC 4.1.1.37). Catalysed by uroporphyrinogen decarboxylase: UROD.
* Heme <=> Biliverdin. Heme + 3 [Reduced NADPH---hemoprotein reductase] + 3 Oxygen <=> Biliverdin + CO + Fe2+ + 3 [Oxidized NADPH---hemoprotein reductase] + 3 H2O (R00311, EC 1.14.14.18). Catalysed by heme oxygenase 1: HMOX1 (102573866); heme oxygenase 2: HMOX2 (102575746).
* Heme <=> Cytochrome c. Cytochrome c <=> Apocytochrome c + Heme (R02480, EC 4.4.1.17). Catalysed by cytochrome c heme-lyase: HCCS (102575147).
* Heme <=> Heme O. Heme + H2O + trans,trans-Farnesyl diphosphate <=> Heme O + Diphosphate (R07411, EC 2.5.1.141). Catalysed by heme o synthase: COX10 (102572017).
* Heme O <=> Heme A. Heme O + H2O + 2 Acceptor <=> Heme A + 2 Reduced acceptor (R07412, EC 1.17.99.9). Catalysed by heme a synthase: COX15 (102565643).
* L-Proline <=> Hydroxyproline. L-Proline + 2-Oxoglutarate + Oxygen <=> Hydroxyproline + Succinate + CO2 (R01252, EC 1.14.11.2). Catalysed by prolyl 4-hydroxylase: P4HA2 (102557660), P4HA3 (102569283), P4HA1 (106736856).
* Hydroxyproline <=> L-1-Pyrroline-3-hydroxy-5-carboxylate. Hydroxyproline + NAD+ <=> L-1-Pyrroline-3-hydroxy-5-carboxylate + NADH + H+ (R03291, EC 1.5.1.2). Catalysed by pyrroline-5-carboxylate reductase: PYCR1, PYCR3.
* Hydroxyproline <=> L-1-Pyrroline-3-hydroxy-5-carboxylate. Hydroxyproline + NADP+ <=> L-1-Pyrroline-3-hydroxy-5-carboxylate + NADPH + H+ (R03293, EC 1.5.1.2). Catalysed by pyrroline-5-carboxylate reductase: PYCR1, PYCR3.
* Hydroxyproline <=> L-1-Pyrroline-3-hydroxy-5-carboxylate. Hydroxyproline + Quinone <=> L-1-Pyrroline-3-hydroxy-5-carboxylate + Hydroquinone (R03295, EC 1.5.5.3). Catalysed by hydroxyproline dehydrogenase: PRODH2 (102567357).
* alpha-D-Ribose 1-phosphate <=> D-Ribose 5-phosphate (R01057, EC 5.4.2.2, 5.4.2.7). Catalysed by phosphoglucomutase: PGM1; phosphoglucomutase / phosphopentomutase: PGM2.
* UMP <=> UTP. UTP + H2O <=> UMP + Diphosphate (R00662, EC 3.6.1.9, 3.6.1.-). Catalysed by ectonucleotide pyrophosphatase/phosphodiesterase family member 1/3: ENPP1, ENPP3; putative bifunctional nucleoside triphosphate pyrophosphatase / methyltransferase: ASMTL.
* UMP <=> Uridine. UMP + H2O <=> Uridine + Orthophosphate (R00963, EC 3.1.3.5). Catalysed by 5'-nucleotidase: NT5C1B, NT5M, 102564249, NT5C1A, NT5C, NT5C2; 5'-nucleotidase: NT5E.
* UMP <=> Uridine. UTP + Uridine <=> UDP + UMP (R00967). Catalysed by uridine kinase: 102563444, UCKL1, UCK1, UCK2.
* UMP <=> Uridine. GTP + Uridine <=> GDP + UMP (R00968, EC 2.7.1.48). Catalysed by uridine kinase: 102563444, UCKL1, UCK1, UCK2.
* UMP <=> Uridine. ITP + Uridine <=> IDP + UMP (R00970). Catalysed by uridine kinase: 102563444, UCKL1, UCK1, UCK2.
* UMP <=> Uridine. dGTP + Uridine <=> dGDP + UMP (R01880). Catalysed by uridine kinase: 102563444, UCKL1, UCK1, UCK2.
* UMP <=> Uridine. dTTP + Uridine <=> dTDP + UMP (R02097). Catalysed by uridine kinase: 102563444, UCKL1, UCK1, UCK2.
* UMP <=> Uridine. dCTP + Uridine <=> dCDP + UMP (R02327). Catalysed by uridine kinase: 102563444, UCKL1, UCK1, UCK2.
* UMP <=> Uridine. dUTP + Uridine <=> dUDP + UMP (R02332). Catalysed by uridine kinase: 102563444, UCKL1, UCK1, UCK2.
* Riboflavin <=> FMN. FMN + H2O <=> Riboflavin + Orthophosphate (R00548, EC 3.1.3.2). Catalysed by tartrate-resistant acid phosphatase type 5: ACP5 (102573168); low molecular weight phosphotyrosine protein phosphatase: ACP1; lysosomal acid phosphatase: ACP2 (102571780).
* FAD <=> FMN. FAD + H2O <=> AMP + FMN (R00160, EC 3.6.1.9). Catalysed by ectonucleotide pyrophosphatase/phosphodiesterase family member 1/3: ENPP1, ENPP3.
* Thiamin diphosphate <=> Thiamin monophosphate. Thiamin diphosphate + H2O <=> Thiamin monophosphate + Orthophosphate (R00615, EC 3.6.1.15). Catalysed by nucleoside-triphosphatase: NTPCR.
* Thiamin diphosphate <=> Thiamin triphosphate. Thiamin triphosphate + H2O <=> Thiamin diphosphate + Orthophosphate (R00618, EC 3.6.1.28). Catalysed by thiamine-triphosphatase: THTPA (102562068).
* Thiamin diphosphate <=> Thiamin triphosphate. Thiamin diphosphate + ADP <=> Thiamin triphosphate + AMP (R11319, EC 2.7.4.3). Catalysed by adenylate kinase: AK8, AK7, 102563736, AK2, AK5, AK4, AK1.
* 1-Phosphatidyl-D-myo-inositol <=> Inositol 1-phosphate. 1-Phosphatidyl-D-myo-inositol + H2O <=> Inositol 1-phosphate + 1,2-Diacyl-sn-glycerol (R03332, EC 3.1.4.11). Catalysed by phosphatidylinositol phospholipase C, gamma-1: PLCG1, 102574067; phosphatidylinositol phospholipase C, delta: PLCD3, PLCD1; phosphatidylinositol phospholipase C, beta: PLCB4, PLCB1, PLCB2, PLCB3; phosphatidylinositol phospholipase C, gamma-2: PLCG2; phosphatidylinositol phospholipase C, epsilon: PLCE1; phosphatidylinositol phospholipase C, zeta: PLCZ1; phosphatidylinositol phospholipase C, eta: PLCH2, PLCH1.
* Inositol 1-phosphate <=> myo-Inositol. Inositol 1-phosphate + H2O <=> myo-Inositol + Orthophosphate (R01185, EC 3.1.3.25). Catalysed by myo-inositol-1(or 4)-monophosphatase: IMPA1, IMPA2.
* myo-Inositol + CDP-diacylglycerol <=> 1-Phosphatidyl-D-myo-inositol. CDP-diacylglycerol + myo-Inositol <=> CMP + 1-Phosphatidyl-D-myo-inositol (R01802, EC 2.7.8.11). Catalysed by CDP-diacylglycerol--inositol 3-phosphatidyltransferase: CDIPT (102564407).
* 1-Phosphatidyl-D-myo-inositol <=> 1-Phosphatidyl-1D-myo-inositol 3-phosphate. ATP + 1-Phosphatidyl-D-myo-inositol <=> ADP + 1-Phosphatidyl-1D-myo-inositol 3-phosphate (R03362, EC 2.7.1.137, 2.7.1.154). Catalysed by phosphatidylinositol 3-kinase: PIK3C3 (102577320); phosphatidylinositol-4-phosphate 3-kinase: PIK3C2B (102564420), PIK3C2A (102573536), PIK3C2G (102577227).
* 1-Phosphatidyl-D-myo-inositol <=> 1-Phosphatidyl-1D-myo-inositol 3-phosphate. 1-Phosphatidyl-1D-myo-inositol 3-phosphate + H2O <=> 1-Phosphatidyl-D-myo-inositol + Orthophosphate (R03363, EC 3.1.3.64, 3.1.3.67). Catalysed by myotubularin: MTM1 (102564445); phosphatidylinositol-3,4,5-trisphosphate 3-phosphatase and dual-specificity protein phosphatase PTEN: PTEN (102558284).
* 1-Phosphatidyl-D-myo-inositol <=> 1-Phosphatidyl-1D-myo-inositol 4-phosphate. 1-Phosphatidyl-1D-myo-inositol 4-phosphate + H2O <=> 1-Phosphatidyl-D-myo-inositol + Orthophosphate (R11680, EC 3.1.3.-). Catalysed by phosphatidylinositol 4-phosphatase: SACM1L (102566758); phosphatidylinositol 4-phosphatase: INPP5F (102576612).
* 1-Phosphatidyl-1D-myo-inositol 4-phosphate <=> 1-Phosphatidyl-D-myo-inositol 4,5-bisphosphate. 1-Phosphatidyl-D-myo-inositol 4,5-bisphosphate + H2O <=> 1-Phosphatidyl-1D-myo-inositol 4-phosphate + Orthophosphate (R04404, EC 3.1.3.36). Catalysed by inositol polyphosphate 5-phosphatase INPP5B/F: INPP5B (102558549), OCRL (102571633); inositol polyphosphate 5-phosphatase INPP5E: INPP5E (102566738); synaptojanin: SYNJ2 (102575458), SYNJ1 (102576848).
* 1-Phosphatidyl-1D-myo-inositol 4-phosphate <=> 1-Phosphatidyl-1D-myo-inositol 3,4-bisphosphate. ATP + 1-Phosphatidyl-1D-myo-inositol 4-phosphate <=> ADP + 1-Phosphatidyl-1D-myo-inositol 3,4-bisphosphate (R05795, EC 2.7.1.154). Catalysed by phosphatidylinositol-4-phosphate 3-kinase: PIK3C2B, PIK3C2A, PIK3C2G.
* 1-Phosphatidyl-1D-myo-inositol 3,4-bisphosphate <=> 1-Phosphatidyl-1D-myo-inositol 3-phosphate. 1-Phosphatidyl-1D-myo-inositol 3,4-bisphosphate + H2O <=> 1-Phosphatidyl-1D-myo-inositol 3-phosphate + Orthophosphate (R07299, EC 3.1.3.66). Catalysed by inositol polyphosphate-4-phosphatase: INPP4A, INPP4B.
* (GlcN)1 (Ino-P)1 <=> 6-(alpha-D-glucosaminyl)-1D-myo-inositol. G00144 + H2O <=> 6-(alpha-D-glucosaminyl)-1D-myo-inositol + Phosphatidate (R06623, EC 3.1.4.50). Catalysed by glycosylphosphatidylinositol phospholipase D: GPLD1 (102574726).
* (GlcN)1 (Ino(acyl)-P)1 (Man)3 (EtN)1 (P)1 <=> (GlcN)1 (Ino(acyl)-P)1 (Man)4 (EtN)1 (P)1. Dolichyl phosphate D-mannose + G00149 <=> Dolichyl phosphate + G00140 (R07129, EC 2.4.1.-). Catalysed by GPI mannosyltransferase 4: PIGZ (102560744).
* (GlcN)1 (Ino(acyl)-P)1 (Man)4 (EtN)1 (P)1 <=> (GlcN)1 (Ino(acyl)-P)1 (Man)4 (EtN)2 (P)2. Phosphatidylethanolamine + G00140 <=> 1,2-Diacyl-sn-glycerol + G00141 (R05923, EC 2.7.-.-). Catalysed by GPI ethanolamine phosphate transferase 2/3 subunit F: PIGF; GPI ethanolamine phosphate transferase 3 subunit O: PIGO.
* (GlcN)1 (Ino(acyl)-P)1 (Man)4 (EtN)2 (P)2 <=> (GlcN)1 (Ino(acyl)-P)1 (Man)4 (EtN)3 (P)3. Phosphatidylethanolamine + G00141 <=> 1,2-Diacyl-sn-glycerol + G00151 (R05924, EC 2.7.-.-). Catalysed by GPI ethanolamine phosphate transferase 2/3 subunit F: PIGF; ethanolamine phosphate transferase 2 subunit G: PIGG.
* Menaquinone <=> Menaquinol. Menaquinone + H+ + NADH <=> Menaquinol + NAD+ (R02964, EC 1.6.5.2). Catalysed by NAD(P)H dehydrogenase (quinone): NQO1 (102559454).
* 2-Polyprenyl-6-methoxyphenol <=> 2-Polyprenyl-6-methoxy-1,4-benzoquinone. 2-Polyprenyl-6-methoxyphenol + Oxygen <=> 2-Polyprenyl-6-methoxy-1,4-benzoquinone + H2O (R08773, EC 1.14.13.-). Catalysed by 4-hydroxy-3-polyprenylbenzoate 5-hydroxylase / 2-methoxy-6-polyprenylphenol 4-hydroxylase: COQ6.
* 2-Polyprenyl-6-methoxy-1,4-benzoquinone <=> 2-Polyprenyl-3-methyl-6-methoxy-1,4-benzoquinone. 2-Polyprenyl-6-methoxy-1,4-benzoquinone + S-Adenosyl-L-methionine <=> 2-Polyprenyl-3-methyl-6-methoxy-1,4-benzoquinone + S-Adenosyl-L-homocysteine (R08774). Catalysed by 2-methoxy-6-polyprenyl-1,4-benzoquinol methylase: COQ5.
* 2-Polyprenyl-3-methyl-6-methoxy-1,4-benzoquinone <=> 2-Polyprenyl-3-methyl-5-hydroxy-6-methoxy-1,4-benzoquinone. 2-Polyprenyl-3-methyl-6-methoxy-1,4-benzoquinone + Reduced acceptor + Oxygen <=> 2-Polyprenyl-3-methyl-5-hydroxy-6-methoxy-1,4-benzoquinone + Acceptor + H2O (R08775, EC 1.14.13.-). Catalysed by 3-demethoxyubiquinol 3-hydroxylase: COQ7.
* UDP-glucose <=> D-Glucose 1-phosphate. UDP-glucose + H2O <=> UMP + D-Glucose 1-phosphate (R00287, EC 3.6.1.9). Catalysed by ectonucleotide pyrophosphatase/phosphodiesterase family member 1/3: ENPP1, ENPP3.
* Sucrose <=> D-Glucose + D-Fructose. Sucrose + H2O <=> D-Fructose + D-Glucose (R00801, EC 3.2.1.20). Catalysed by maltase-glucoamylase: SI; lysosomal alpha-glucosidase: 102572123, GAA (102577078); neutral alpha-glucosidase C: GANC (102557766).
* D-Glucose 1-phosphate <=> alpha-D-Glucose 1,6-bisphosphate. 3-Phospho-D-glyceroyl phosphate + D-Glucose 1-phosphate <=> 3-Phospho-D-glycerate + alpha-D-Glucose 1,6-bisphosphate (R01660, EC 2.7.1.106). Catalysed by glucose-1,6-bisphosphate synthase: PGM2L1 (106737058).
* alpha,alpha-Trehalose <=> D-Glucose. alpha,alpha-Trehalose + H2O <=> 2 D-Glucose (R00010, EC 3.2.1.28). Catalysed by alpha,alpha-trehalase: TREH (102570407).
* Cellobiose <=> D-Glucose. Cellobiose + H2O <=> 2 D-Glucose (R00306, EC 3.2.1.21). Catalysed by beta-glucosidase: 102561772.
* Cellodextrin <=> Cellobiose. Cellodextrin + (n-2) H2O <=> (n-2) D-Glucose + Cellobiose (R02887, EC 3.2.1.21). Catalysed by beta-glucosidase: 102561772.
* beta-D-Glucoside <=> D-Glucose. beta-D-Glucoside + H2O <=> D-Glucose + ROH (R03527, EC 3.2.1.21). Catalysed by beta-glucosidase: 102561772.
* UDP-glucuronate <=> D-Glucuronate. UDP-glucuronate + H2O <=> UDP + D-Glucuronate (R08615, EC 2.4.1.17). Catalysed by glucuronosyltransferase: UGT1A1, UGT2A3.
* D-Glucuronolactone <=> D-Glucarate. D-Glucuronolactone + NAD+ + 2 H2O <=> D-Glucarate + NADH + H+ (R02957, EC 1.2.1.3). Catalysed by aldehyde dehydrogenase (NAD+): ALDH3A2, ALDH16A1, ALDH2; aldehyde dehydrogenase family 9 member A1: ALDH9A1; aldehyde dehydrogenase family 7 member A1: ALDH7A1.
* L-Arabitol <=> L-Arabinose. L-Arabitol + NAD+ <=> L-Arabinose + NADH + H+ (R01758, EC 1.1.1.21). Catalysed by aldehyde reductase: 102567910, AKR1B1 (102569073).
* L-Arabitol <=> L-Arabinose. L-Arabitol + NADP+ <=> L-Arabinose + NADPH + H+ (R01759, EC 1.1.1.21). Catalysed by aldehyde reductase: 102567910, AKR1B1.
* (GlcNAc)3 (Man)3 (Asn)1 <=> (GlcNAc)3 (LFuc)1 (Man)3 (Asn)1. GDP-L-fucose + G00014 <=> GDP + G10770 (R09319, EC 2.4.1.68). Catalysed by glycoprotein 6-alpha-L-fucosyltransferase: FUT8.
* (Gal)1 (GlcNAc)3 (LFuc)1 (Man)3 (Asn)1 <=> (Gal)1 (GlcNAc)2 (LFuc)1 (Man)3 (Asn)1. G13057 + H2O <=> N-Acetyl-D-glucosamine + G13058 (R09323, EC 3.2.1.52). Catalysed by hexosaminidase: BHD (102558874), HEXD (102571885).
* Indole-3-acetaldehyde <=> Indole-3-acetate. Indole-3-acetaldehyde + NAD+ + H2O <=> Indole-3-acetate + NADH + H+ (R02678, EC 1.2.1.3). Catalysed by aldehyde dehydrogenase (NAD+): ALDH3A2, ALDH16A1, ALDH2; aldehyde dehydrogenase family 9 member A1: ALDH9A1; aldehyde dehydrogenase family 7 member A1: ALDH7A1.

Name of this pathway: Metabolic pathways - Alligator mississippiensis (American alligator)
KEGG pathway amj01100
